A KEGG organism pathway
Organism: Corynebacterium diphtheriae HC04 (Prokaryotes > Bacteria > Actinomycetota > Corynebacterium)
Genes are placed on KEGG's reference pathway by orthology. The organism may not use every step.

Reactions:
Hydrogen sulfide => L-Cysteine. O-Acetyl-L-serine + Hydrogen sulfide <=> L-Cysteine + Acetate (R00897, EC 2.5.1.47). Catalysed by cysteine synthase: cysK (CDHC04_1778).

This pathway is Sulfur cycle - Corynebacterium diphtheriae HC04.
KEGG pathway cda01320
Class: Pathway map

Sulfur is one of the six most common chemical elements CHNOPS that constitute living organisms. This map shows a biogeochemical cycle of sulfur compounds and how different microorganisms are responsible for chemical transformations under different environments including atmospheric, hydrospheric and lithospheric environments. Details of chemical reactions and responsible enzymes are shown in map00920 for Sulfur metabolism. Here chemical transformations are represented by KEGG modules, including sulfur reduction from elemental sulfur to hydrogen sulfide by sulfur-reducing bacteria and archaea, sulfide oxidation from hydrogen sulfide to elemental sulfur by sulfur-oxidizing phototrophs, sulfur oxidataion from thiosulfate to sulfate by sulfur-oxidizing chemotrophs, dissimilatory sulfate reduction by sulfate-reducing bacteria and archaea, and assimilatory sulfate reduction by both prokaryotes and eukaryotes excluding animals.

Modules complete in this genome:
Cysteine biosynthesis, serine => cysteine (M00021)
